Phycisphaera-mikurensis (paromita98/RECONSTRUCTION-OF-GENOME-SCALE-METABOLIC-MODEL): PWY-8448
Organism: Phycisphaera mikurensis
8 reactions.

- 2-Oxoglutarate + D-Alanine ⇌ Pyruvate + D-Glutamate in the cytosol. D-Alanine:2-oxoglutarate aminotransferase (EC 2.6.1.21, 2.6.1.10), no gene assigned.
- 2-Oxoglutarate + D-Phenylalanine ⇌ D-Glutamate + Phenylpyruvate in the cytosol. D-Phenylalanine:2-oxoglutarate aminotransferase (EC 2.6.1.21, 2.6.1.10), no gene assigned.
- D-Aspartate + 4-Hydroxy-2-oxoglutarate ⇌ Oxaloacetate + 4-Hydroxy-L-glutamate in the cytosol. D-Aspartate:2-oxoglutarate aminotransferase (EC 2.6.1.21, 2.6.1.10), no gene assigned.
- D-Ornithine + 2-Oxo acid ⇌ H+ + 2-Oxo-5-aminovalerate + D-Amino acid in the cytosol. D-Ornithine:2-oxoglutarate aminotransferase (EC 2.6.1.21, 2.6.1.10), no gene assigned.
- 2-Oxo acid + D-Arginine ⇌ H+ + 2-Oxo-5-guanidinopentanoate + D-Amino acid in the cytosol. D-Arginine:2-oxoglutarate aminotransferase (EC 2.6.1.21, 2.6.1.10), no gene assigned.
- 2-Oxo acid + D-Lysine ⇌ H+ + D-Amino acid + 2-Oxo-6-aminocaproate in the cytosol. D-Lysine:2-oxocarboxylate aminotransferase (EC 2.6.1.21, 2.6.1.10), no gene assigned.
- 2-Oxoglutarate + D-Lysine ⇌ L-Glutamate + 2-Oxo-6-aminocaproate in the cytosol. D-Lysine:2-oxoglutarate aminotransferase (EC 2.6.1.21, 2.6.1.10), no gene assigned.
- D-Alanine + Crosslinked peptideglycan ⇌ Murein in the cytosol. D-Alanine:2-oxoglutarate aminotransferase (EC 2.6.1.21, 2.6.1.10), no gene assigned.